chorismate biosynthesis from 3-dehydroquinate in Oribacterium sp. P6A1
Subsystem of Oribacterium_sp._P6A1_[OrispP6A1_FD]-draft (thh32/MiMiC2), a genome-scale metabolic model of Oribacterium sp. P6A1. It holds 3 reactions and 2 genes.

1. 5-O-(1-Carboxyvinyl)-3-phosphoshikimate phosphate-lyase (chorismate-forming) (rxn01255_c0), EC 4.2.3.5, 4.6.1.4
   5-O--1-Carboxyvinyl-3-phosphoshikimate -> Phosphate + Chorismate  (cytosol)
   Genes: scaffold00041_6823_8004

2. Shikimate:NADP+ 3-oxidoreductase (rxn01740_c0), EC 1.1.1.25
   NADP + Shikimate <-> H+ + NADPH + 3-Dehydroshikimate  (cytosol)
   Genes: scaffold00011_35088_34213

3. Shikimate:NADP+ 5-oxidoreductase (rxn01741_c0), EC 1.1.1.25
   NADP + Shikimate <-> H+ + NADPH + 5-Dehydroshikimate  (cytosol)
   Genes: scaffold00011_35088_34213